Metabolic pathways - Geoglobus ahangari (part 4 of 4)
KEGG pathway gah01100
Organism: Geoglobus ahangari (Prokaryotes > Archaea > Methanobacteriota > Geoglobus)
Genes are placed on KEGG's reference pathway by orthology. The organism may not use every step.

Further reactions
* Sphingosine 1-phosphate <=> Ethanolamine phosphate. Sphingosine 1-phosphate <=> Ethanolamine phosphate + Hexadecenal (R06516, EC 4.1.2.27). Catalysed by sphinganine-1-phosphate aldolase: GAH_00254, GAH_00423.
* D-Glucose 1-phosphate <=> D-Glucose 6-phosphate (R08639, EC 5.4.2.2). Catalysed by phosphomannomutase / phosphoglucomutase: GAH_01903.
* Hexadecanoic acid <=> Palmitoyl-CoA. ATP + Hexadecanoic acid + CoA <=> AMP + Palmitoyl-CoA + Diphosphate (R01280, EC 6.2.1.3). Catalysed by long-chain-fatty-acid---CoA ligase: GAH_00623, GAH_01111, GAH_01769.
* D-Ribose 5-phosphate <=> 5-Phospho-alpha-D-ribose 1-diphosphate. ATP + D-Ribose 5-phosphate <=> AMP + 5-Phospho-alpha-D-ribose 1-diphosphate (R01049, EC 2.7.6.1). Catalysed by ribose-phosphate pyrophosphokinase: GAH_00557, GAH_00743.
* ADP + Orthophosphate <=> ATP + H2O. ATP + H2O <=> ADP + Orthophosphate (R00086, EC 3.6.1.15). Catalysed by nucleoside-triphosphatase: GAH_00092.
* D-Ribose 5-phosphate + D-Glyceraldehyde 3-phosphate + L-Glutamine <=> Pyridoxal phosphate. D-Ribose 5-phosphate + D-Glyceraldehyde 3-phosphate + L-Glutamine <=> Pyridoxal phosphate + L-Glutamate + 3 H2O + Orthophosphate (R10089, EC 4.3.3.6). Catalysed by pyridoxal 5'-phosphate synthase pdxS subunit: GAH_00041; pyridoxal 5'-phosphate synthase pdxT subunit: GAH_00042.
* Acetoacetyl-CoA <=> (S)-3-Hydroxybutanoyl-CoA. (S)-3-Hydroxybutanoyl-CoA + NADP+ <=> Acetoacetyl-CoA + NADPH + H+ (R01976, EC 1.1.1.157). Catalysed by 3-hydroxybutyryl-CoA dehydrogenase: GAH_01600.
* (R)-3-Hydroxybutanoyl-CoA <=> Poly-beta-hydroxybutyrate. n (R)-3-Hydroxybutanoyl-CoA <=> Poly-beta-hydroxybutyrate + n CoA (R04254, EC 2.3.1.304). Catalysed by poly[(R)-3-hydroxyalkanoate] polymerase subunit PhaC: GAH_01709.
* L-Glutamate <=> L-Glutamine. L-Glutamine + H2O <=> L-Glutamate + Ammonia (R00256, EC 3.5.1.2, 6.3.5.5). Catalysed by carbamoyl-phosphate synthase large subunit: GAH_01780; carbamoyl-phosphate synthase small subunit: GAH_01779; phosphoribosylformylglycinamidine synthase subunit PurQ / glutaminase: GAH_01207.
* 2-Oxoglutaramate <=> 2-Oxoglutarate. 2-Oxoglutaramate + H2O <=> 2-Oxoglutarate + Ammonia (R00269, EC 3.5.1.3). Catalysed by omega-amidase: GAH_00279, GAH_00937.
* 2-Oxoglutarate <=> L-Glutamate. L-Glutamate + NAD+ + H2O <=> 2-Oxoglutarate + Ammonia + NADH + H+ (R00243, EC 1.4.1.3). Catalysed by glutamate dehydrogenase (NAD(P)+): GAH_01931.
* (4R)-4-Hydroxy-2-oxoglutarate <=> L-erythro-4-Hydroxyglutamate. L-erythro-4-Hydroxyglutamate + 2-Oxoglutarate <=> (4R)-4-Hydroxy-2-oxoglutarate + L-Glutamate (R05052, EC 2.6.1.1). Catalysed by aspartate aminotransferase: GAH_01030.
* Glyoxylate <=> Glycolate. Glycolate + Acceptor <=> Glyoxylate + Reduced acceptor (R00476, EC 1.1.99.14). Catalysed by glycolate dehydrogenase FAD-linked subunit: GAH_00112, GAH_00497, GAH_00754.
* L-Aspartate <=> D-Aspartate (R00491, EC 5.1.1.13). Catalysed by aspartate racemase: GAH_01169.
* Acetate <=> Acetyl-CoA. ATP + Acetate + CoA <=> ADP + Acetyl-CoA + Orthophosphate (R00229, EC 6.2.1.13). Catalysed by acetate---CoA ligase (ADP-forming): GAH_01644.
* Acetate <=> Acetyl adenylate. ATP + Acetate <=> Diphosphate + Acetyl adenylate (R00316, EC 6.2.1.1). Catalysed by acetyl-CoA synthetase: GAH_01899.
* Acetyl adenylate <=> Acetyl-CoA. Acetyl adenylate + CoA <=> AMP + Acetyl-CoA (R00236, EC 6.2.1.1). Catalysed by acetyl-CoA synthetase: GAH_01899.
* alpha-D-Ribose 1,2-cyclic phosphate 5-phosphate <=> D-Ribose 1,5-bisphosphate. alpha-D-Ribose 1,2-cyclic phosphate 5-phosphate + H2O <=> D-Ribose 1,5-bisphosphate (R10205, EC 3.1.4.55). Catalysed by phosphoribosyl 1,2-cyclic phosphate phosphodiesterase: GAH_00949.
* Acetyl phosphate <=> Acetate. Acetyl phosphate + H2O <=> Acetate + Orthophosphate (R00317, EC 3.6.1.7). Catalysed by acylphosphatase: GAH_00984.
* L-Cysteate <=> 3-Sulfopyruvate. L-Cysteate + 2-Oxoglutarate <=> 3-Sulfopyruvate + L-Glutamate (R02433, EC 2.6.1.1). Catalysed by aspartate aminotransferase: GAH_01030.
* 3-Sulfinylpyruvate <=> 3-Sulfino-L-alanine. 3-Sulfino-L-alanine + 2-Oxoglutarate <=> 3-Sulfinylpyruvate + L-Glutamate (R02619, EC 2.6.1.1). Catalysed by aspartate aminotransferase: GAH_01030.
* L-Cysteine + [Enzyme]-cysteine <=> [Enzyme]-S-sulfanylcysteine. [Enzyme]-cysteine + L-Cysteine <=> [Enzyme]-S-sulfanylcysteine + L-Alanine (R07460, EC 2.8.1.7). Catalysed by cysteine desulfurase: GAH_02057.
* Mercaptopyruvate <=> L-Cysteine. L-Cysteine + 2-Oxoglutarate <=> Mercaptopyruvate + Glutamate (R00896, EC 2.6.1.1). Catalysed by aspartate aminotransferase: GAH_01030.
* Phosphoenolpyruvate <=> Enolpyruvoyl-2-diphospho-5'-guanosine. Phosphoenolpyruvate + GTP <=> Enolpyruvoyl-2-diphospho-5'-guanosine + Diphosphate (R12646, EC 2.7.7.105). Catalysed by 2-phospho-L-lactate/phosphoenolpyruvate guanylyltransferase: GAH_00650.
* Enolpyruvoyl-2-diphospho-5'-guanosine <=> Dehydro coenzyme F420-0. Enolpyruvoyl-2-diphospho-5'-guanosine + 7,8-Didemethyl-8-hydroxy-5-deazariboflavin <=> GMP + Dehydro coenzyme F420-0 (R12648, EC 2.7.8.28). Catalysed by LPPG:FO 2-phospho-L-lactate transferase: GAH_01892.
* L-Threonine O-3-phosphate <=> D-1-Aminopropan-2-ol O-phosphate. L-Threonine O-3-phosphate <=> D-1-Aminopropan-2-ol O-phosphate + CO2 (R06530, EC 4.1.1.81). Catalysed by threonine-phosphate decarboxylase: GAH_00018.
* D-Glutamate <=> D-Glutamine. D-Glutamine + H2O <=> D-Glutamate + Ammonia (R01579, EC 3.5.1.2). Catalysed by phosphoribosylformylglycinamidine synthase subunit PurQ / glutaminase: GAH_01207.
* 5'-Methylthioadenosine <=> 5'-S-Methyl-5'-thioinosine. 5'-Methylthioadenosine + H2O <=> 5'-S-Methyl-5'-thioinosine + Ammonia (R09660, EC 3.5.4.31). Catalysed by 5-methylthioadenosine/S-adenosylhomocysteine deaminase: GAH_01013.
* 2-Methylpropanoyl-CoA <=> 2-Methylprop-2-enoyl-CoA. 2-Methylpropanoyl-CoA + Acceptor <=> 2-Methylprop-2-enoyl-CoA + Reduced acceptor (R02661, EC 1.3.8.7). Catalysed by acyl-CoA dehydrogenase: GAH_00629, GAH_01331.
* L-Phenylalanine <=> 2-Phenylacetamide. L-Phenylalanine + Oxygen <=> 2-Phenylacetamide + CO2 (R00698, EC 1.11.1.21). Catalysed by catalase-peroxidase: GAH_01292.
* 4-Coumaryl alcohol <=> p-Hydroxyphenyl lignin (R04007, EC 1.11.1.21). Catalysed by catalase-peroxidase: GAH_01292.
* Coniferyl alcohol <=> Guaiacyl lignin (R02596, EC 1.11.1.21). Catalysed by catalase-peroxidase: GAH_01292.
* Sinapyl alcohol <=> Syringyl lignin (R03919, EC 1.11.1.21). Catalysed by catalase-peroxidase: GAH_01292.
* Itaconate <=> Itaconyl-CoA. ATP + Itaconate + CoA <=> ADP + Orthophosphate + Itaconyl-CoA (R02404, EC 6.2.1.5). Catalysed by succinyl-CoA synthetase alpha subunit: GAH_00783; succinyl-CoA synthetase beta subunit: GAH_00784.
* 6-Deoxy-5-ketofructose 1-phosphate <=> 2-Amino-3,7-dideoxy-D-threo-hept-6-ulosonic acid. L-Aspartate 4-semialdehyde + 6-Deoxy-5-ketofructose 1-phosphate <=> 2-Amino-3,7-dideoxy-D-threo-hept-6-ulosonic acid + Hydroxypyruvaldehyde phosphate (R08568, EC 2.2.1.10). Catalysed by fructose-bisphosphate aldolase / 2-amino-3,7-dideoxy-D-threo-hept-6-ulosonate synthase: GAH_01502.
* 2-Amino-3,7-dideoxy-D-threo-hept-6-ulosonic acid <=> 3-Dehydroquinate. 2-Amino-3,7-dideoxy-D-threo-hept-6-ulosonic acid + H2O + NAD+ <=> 3-Dehydroquinate + Ammonia + NADH + H+ (R08569, EC 1.4.1.24). Catalysed by 3-dehydroquinate synthase II: GAH_01752.
* GTP <=> 3',5'-Cyclic GMP. GTP <=> 3',5'-Cyclic GMP + Diphosphate (R00434, EC 4.6.1.1). Catalysed by adenylate cyclase, class 2: GAH_00478.
* Xanthosine 5'-phosphate <=> Xanthosine. Xanthosine 5'-phosphate + H2O <=> Xanthosine + Orthophosphate (R02719, EC 3.1.3.5). Catalysed by 5'/3'-nucleotidase: GAH_00132.
* dGTP <=> dGMP. dGTP + H2O <=> dGMP + Diphosphate (R01855, EC 3.6.1.-). Catalysed by XTP/dITP diphosphohydrolase: GAH_00812.
* Deoxyguanosine <=> dGMP. dGMP + H2O <=> Deoxyguanosine + Orthophosphate (R01968, EC 3.1.3.5). Catalysed by 5'/3'-nucleotidase: GAH_00132.
* GTP <=> 7,8-Dihydroneopterin 2',3'-cyclic phosphate. GTP + H2O <=> 7,8-Dihydroneopterin 2',3'-cyclic phosphate + Formate + Diphosphate (R10348, EC 3.5.4.39). Catalysed by GTP cyclohydrolase IV: GAH_01203.
* Adenylyl sulfate <=> P1,P4-Bis(5'-adenosyl)tetraphosphate. Adenylyl sulfate + ATP <=> Sulfate + P1,P4-Bis(5'-adenosyl)tetraphosphate (R01618, EC 2.7.7.53). Catalysed by ATP adenylyltransferase: GAH_00483.
* AMP <=> Adenine. AMP + Diphosphate <=> Adenine + 5-Phospho-alpha-D-ribose 1-diphosphate (R00190, EC 2.4.2.7). Catalysed by adenine phosphoribosyltransferase: GAH_00082.
* P1,P4-Bis(5'-adenosyl)tetraphosphate <=> ADP. ADP + ATP <=> Orthophosphate + P1,P4-Bis(5'-adenosyl)tetraphosphate (R00126, EC 2.7.7.53). Catalysed by ATP adenylyltransferase: GAH_00483.
* ATP <=> 3',5'-Cyclic AMP. ATP <=> 3',5'-Cyclic AMP + Diphosphate (R00089, EC 4.6.1.1). Catalysed by adenylate cyclase, class 2: GAH_00478.
* dADP <=> dAMP. ATP + dAMP <=> ADP + dADP (R01547, EC 2.7.4.3). Catalysed by adenylate kinase: GAH_01346; adenylate kinase: GAH_00464.
* dAMP <=> Deoxyadenosine. dAMP + H2O <=> Deoxyadenosine + Orthophosphate (R02088, EC 3.1.3.5). Catalysed by 5'/3'-nucleotidase: GAH_00132.
* Hydrogen sulfide <=> Sulfur. Hydrogen sulfide + NAD+ <=> Sulfur + NADH + H+ (R10419, EC 1.8.1.18). Catalysed by CoA-dependent NAD(P)H sulfur oxidoreductase: GAH_00177, GAH_00543.
* Hydrogen sulfide <=> Sulfur. Hydrogen sulfide + NADP+ <=> Sulfur + NADPH + H+ (R10438, EC 1.8.1.18). Catalysed by CoA-dependent NAD(P)H sulfur oxidoreductase: GAH_00177, GAH_00543.
* Dimethyl sulfide <=> Dimethyl sulfoxide. Dimethyl sulfide + Menaquinone + H2O <=> Dimethyl sulfoxide + Menaquinol (R09501, EC 1.8.5.3). Catalysed by dimethyl sulfoxide reductase iron-sulfur subunit: GAH_01286; dimethyl sulfoxide reductase membrane subunit: GAH_01287; anaerobic dimethyl sulfoxide reductase subunit A: GAH_01285.
* Cob(I)yrinate a,c diamide <=> Adenosyl cobyrinate a,c diamide. Cob(I)yrinate a,c diamide + ATP <=> Adenosyl cobyrinate a,c diamide + Triphosphate (R05220, EC 2.5.1.17). Catalysed by cob(I)alamin adenosyltransferase: GAH_00587.
* 1-(5'-Phosphoribosyl)-5-amino-4-imidazolecarboxamide <=> 5-Amino-4-imidazolecarboxyamide. 1-(5'-Phosphoribosyl)-5-amino-4-imidazolecarboxamide + Diphosphate <=> 5-Amino-4-imidazolecarboxyamide + 5-Phospho-alpha-D-ribose 1-diphosphate (R04378, EC 2.4.2.7). Catalysed by adenine phosphoribosyltransferase: GAH_00082.
* 3-Methyl-2-oxobutanoic acid <=> L-Valine. L-Valine + H2O + NAD+ <=> 3-Methyl-2-oxobutanoic acid + Ammonia + NADH + H+ (R01434, EC 1.4.1.9). Catalysed by leucine dehydrogenase: GAH_00573.
* 2-Oxobutanoate <=> Propanoyl-CoA. 2 Oxidized ferredoxin + 2-Oxobutanoate + CoA <=> 2 Reduced ferredoxin + Propanoyl-CoA + CO2 + 2 H+ (R01199, EC 1.2.7.1). Catalysed by pyruvate ferredoxin oxidoreductase alpha subunit: GAH_01439, GAH_02022; pyruvate ferredoxin oxidoreductase beta subunit: GAH_00572, GAH_01438; pyruvate ferredoxin oxidoreductase delta subunit: GAH_01440, GAH_02023; pyruvate ferredoxin oxidoreductase gamma subunit: GAH_00570, GAH_01441, GAH_02024.
* (S)-3-Methyl-2-oxopentanoic acid <=> L-Isoleucine. L-Isoleucine + NAD+ + H2O <=> (S)-3-Methyl-2-oxopentanoic acid + Ammonia + NADH + H+ (R02196, EC 1.4.1.9). Catalysed by leucine dehydrogenase: GAH_00573.
* (S)-3-Methyl-2-oxopentanoic acid <=> (S)-2-Methylbutanoyl-CoA. (S)-3-Methyl-2-oxopentanoic acid + CoA + 2 Oxidized ferredoxin <=> (S)-2-Methylbutanoyl-CoA + CO2 + 2 Reduced ferredoxin + H+ (R08567, EC 1.2.7.7). Catalysed by 2-oxoisovalerate ferredoxin oxidoreductase alpha subunit: GAH_00571.
* D-Fructose 1-phosphate <=> Glycerone phosphate. D-Fructose 1-phosphate <=> Glycerone phosphate + D-Glyceraldehyde (R02568, EC 4.1.2.13). Catalysed by fructose 1,6-bisphosphate aldolase/phosphatase: GAH_00357; fructose-bisphosphate aldolase, class I: GAH_01751; fructose-bisphosphate aldolase / 2-amino-3,7-dideoxy-D-threo-hept-6-ulosonate synthase: GAH_01502.
* CMP <=> Cytidine. CMP + H2O <=> Cytidine + Orthophosphate (R00511, EC 3.1.3.5). Catalysed by 5'/3'-nucleotidase: GAH_00132.
* CDP <=> CMP. ATP + CMP <=> ADP + CDP (R00512, EC 2.7.4.25). Catalysed by CMP/dCMP kinase: GAH_00363.
* dUDP <=> dUMP. ATP + dUMP <=> ADP + dUDP (R02098, EC 2.7.4.9). Catalysed by dTMP kinase: GAH_01549.
* dUMP <=> dCMP. dCMP + H2O <=> dUMP + Ammonia (R01663, EC 3.5.4.12). Catalysed by dCMP deaminase: GAH_00261.
* L-Serine <=> 5,10-Methylenetetrahydromethanopterin. L-Serine + 5,6,7,8-Tetrahydromethanopterin <=> 5,10-Methylenetetrahydromethanopterin + Glycine + H2O (R09099, EC 2.1.2.1). Catalysed by glycine hydroxymethyltransferase: GAH_00806.
* Protoporphyrin <=> Magnesium protoporphyrin. ATP + Protoporphyrin + Magnesium cation + H2O <=> ADP + Orthophosphate + Magnesium protoporphyrin + 2 H+ (R03877, EC 6.6.1.1). Catalysed by magnesium chelatase subunit D: GAH_00932.
* Hydroxyproline <=> L-1-Pyrroline-3-hydroxy-5-carboxylate. Hydroxyproline + NAD+ <=> L-1-Pyrroline-3-hydroxy-5-carboxylate + NADH + H+ (R03291, EC 1.5.1.2). Catalysed by pyrroline-5-carboxylate reductase: GAH_00409.
* Hydroxyproline <=> L-1-Pyrroline-3-hydroxy-5-carboxylate. Hydroxyproline + NADP+ <=> L-1-Pyrroline-3-hydroxy-5-carboxylate + NADPH + H+ (R03293, EC 1.5.1.2). Catalysed by pyrroline-5-carboxylate reductase: GAH_00409.
* alpha-D-Ribose 1-phosphate <=> D-Ribose 5-phosphate (R01057, EC 5.4.2.2). Catalysed by phosphomannomutase / phosphoglucomutase: GAH_01903.
* UMP <=> Uridine. UMP + H2O <=> Uridine + Orthophosphate (R00963, EC 3.1.3.5). Catalysed by 5'/3'-nucleotidase: GAH_00132.
* UMP <=> Uracil. UMP + Diphosphate <=> Uracil + 5-Phospho-alpha-D-ribose 1-diphosphate (R00966, EC 2.4.2.9). Catalysed by uracil phosphoribosyltransferase: GAH_00056.
* Riboflavin <=> FMN. CTP + Riboflavin <=> CDP + FMN (R08574, EC 2.7.1.161). Catalysed by riboflavin kinase, archaea type: GAH_00799.
* Thiamin diphosphate <=> Thiamin monophosphate. Thiamin diphosphate + H2O <=> Thiamin monophosphate + Orthophosphate (R00615, EC 3.6.1.15). Catalysed by nucleoside-triphosphatase: GAH_00092.
* Thiamin diphosphate <=> Thiamin triphosphate. Thiamin diphosphate + ADP <=> Thiamin triphosphate + AMP (R11319, EC 2.7.4.3). Catalysed by adenylate kinase: GAH_01346.
* Inositol 1-phosphate <=> myo-Inositol. Inositol 1-phosphate + H2O <=> myo-Inositol + Orthophosphate (R01185, EC 3.1.3.25). Catalysed by myo-inositol-1(or 4)-monophosphatase: GAH_01437.
* L-Aspartate 4-semialdehyde <=> L-Homocysteine. Hydrogen sulfide + L-Aspartate 4-semialdehyde + 2 Reduced ferredoxin + 2 H+ <=> L-Homocysteine + H2O + 2 Oxidized ferredoxin (R12505, EC 2.8.1.16). Catalysed by L-aspartate semialdehyde sulfurtransferase: GAH_01959; L-aspartate semialdehyde sulfurtransferase ferredoxin: GAH_01960.
* Adenosyl cobyrinate hexaamide <=> Adenosyl cobinamide. Adenosyl cobyrinate hexaamide + (R)-1-Aminopropan-2-ol <=> Adenosyl cobinamide + H2O (R05226, EC 3.5.1.90). Catalysed by adenosylcobinamide hydrolase: GAH_01724.
* 3-Hydroxyanthranilate <=> Cinnavalininate. 2 3-Hydroxyanthranilate + 4 Oxygen <=> Cinnavalininate + 2 Superoxide + 2 Hydrogen peroxide + 2 H+ (R02670, EC 1.11.1.21). Catalysed by catalase-peroxidase: GAH_01292.
* Nicotinate D-ribonucleotide <=> Nicotinate. Nicotinate D-ribonucleotide + Diphosphate + ADP + Orthophosphate <=> Nicotinate + 5-Phospho-alpha-D-ribose 1-diphosphate + ATP + H2O + H+ (R01724, EC 6.3.4.21). Catalysed by nicotinate phosphoribosyltransferase: GAH_00988.
* Nicotinate D-ribonucleotide <=> Nicotinate D-ribonucleoside. Nicotinate D-ribonucleotide + H2O <=> Nicotinate D-ribonucleoside + Orthophosphate (R03346, EC 3.1.3.5). Catalysed by 5'/3'-nucleotidase: GAH_00132.
* NAD+ <=> NADP+. ATP + NAD+ <=> ADP + NADP+ (R00104, EC 2.7.1.23). Catalysed by NAD+ kinase: GAH_01436.
* NAD+ <=> Nicotinamide. NAD+ + Histone N6-acetyl-L-lysine + H2O <=> Nicotinamide + Histone-L-lysine + O-Acetyl-ADP-ribose + H+ (R10633, EC 2.3.1.286). Catalysed by NAD-dependent protein deacetylase/lipoamidase: GAH_00653, GAH_00964.
* NAD+ <=> Nicotinamide. NAD+ + Protein N6-acetyl-L-lysine + H2O <=> Nicotinamide + Protein lysine + O-Acetyl-ADP-ribose + H+ (R10634, EC 2.3.1.286). Catalysed by NAD-dependent protein deacetylase/lipoamidase: GAH_00653, GAH_00964.
* dCDP <=> dCMP. ATP + dCMP <=> ADP + dCDP (R01665, EC 2.7.4.25). Catalysed by CMP/dCMP kinase: GAH_00363.
* 4-Methyl-2-oxopentanoate <=> L-Leucine. L-Leucine + H2O + NAD+ <=> 4-Methyl-2-oxopentanoate + Ammonia + NADH + H+ (R01088, EC 1.4.1.9). Catalysed by leucine dehydrogenase: GAH_00573.
* 4-Methyl-2-oxopentanoate <=> 3-Methylbutanoyl-CoA. 4-Methyl-2-oxopentanoate + CoA + 2 Oxidized ferredoxin <=> 3-Methylbutanoyl-CoA + CO2 + 2 Reduced ferredoxin + H+ (R08566, EC 1.2.7.7). Catalysed by 2-oxoisovalerate ferredoxin oxidoreductase alpha subunit: GAH_00571.
* L-Alanine <=> Pyruvate. L-Alanine + NAD+ + H2O <=> Pyruvate + Ammonia + NADH + H+ (R00396, EC 1.4.1.1). Catalysed by alanine dehydrogenase: GAH_01682.
* Formylmethanofuran <=> Formate. Formylmethanofuran + H2O <=> Formate + Methanofuran (R08060, EC 1.2.7.12). Catalysed by formylmethanofuran dehydrogenase subunit A: GAH_01158; formylmethanofuran dehydrogenase subunit B: GAH_01137, GAH_01159; formylmethanofuran dehydrogenase subunit C: GAH_01157; formylmethanofuran dehydrogenase subunit D: GAH_01138, GAH_01160; 4Fe-4S ferredoxin: GAH_00538, GAH_01180; 4Fe-4S ferredoxin: GAH_01136.
* Formate <=> CO2. Formate + NAD+ <=> H+ + CO2 + NADH (R00519, EC 1.17.1.9). Catalysed by formate dehydrogenase subunit gamma: GAH_00911.
* Links Coenzyme M + 5-Methyl-H4SPT and 2-(Methylthio)ethanesulfonate + Tetrahydrosarcinapterin. 5-Methyl-H4SPT + Coenzyme M + 2 Sodium cation(side 1) <=> Tetrahydrosarcinapterin + 2-(Methylthio)ethanesulfonate + 2 Sodium cation(side 2) (R12291, EC 7.2.1.4). Catalysed by tetrahydromethanopterin S-methyltransferase subunit H: GAH_01245.
* Indole <=> L-Tryptophan. L-Serine + Indole <=> L-Tryptophan + H2O (R00674, EC 4.2.1.20). Catalysed by tryptophan synthase alpha chain: GAH_01790; tryptophan synthase beta chain: GAH_01789; tryptophan synthase beta chain: GAH_01226.
* Thymidine <=> dTMP. dTMP + H2O <=> Thymidine + Orthophosphate (R01569, EC 3.1.3.5). Catalysed by 5'/3'-nucleotidase: GAH_00132.
* Biotin <=> Biotinyl-5'-AMP. ATP + Biotin <=> Diphosphate + Biotinyl-5'-AMP (R01074, EC 6.3.4.15). Catalysed by BirA family transcriptional regulator, biotin operon repressor / biotin---[acetyl-CoA-carboxylase] ligase: GAH_00839.
* Biotinyl-5'-AMP <=> Holo-[carboxylase]. Biotinyl-5'-AMP + Apo-[carboxylase] <=> AMP + Holo-[carboxylase] (R05145, EC 6.3.4.15). Catalysed by BirA family transcriptional regulator, biotin operon repressor / biotin---[acetyl-CoA-carboxylase] ligase: GAH_00839.
* S-Adenosyl-L-homocysteine <=> S-Inosyl-L-homocysteine. S-Adenosyl-L-homocysteine + H2O <=> S-Inosyl-L-homocysteine + Ammonia (R00193, EC 3.5.4.28). Catalysed by 5-methylthioadenosine/S-adenosylhomocysteine deaminase: GAH_01013.
* Sphinganine 1-phosphate <=> Ethanolamine phosphate. Sphinganine 1-phosphate <=> Ethanolamine phosphate + Hexadecanal (R02464, EC 4.1.2.27). Catalysed by sphinganine-1-phosphate aldolase: GAH_00254, GAH_00423.
* Reduced FMN <=> Prenylated FMNH2. Dimethylallyl phosphate + Reduced FMN <=> Prenylated FMNH2 + Orthophosphate (R11225, EC 2.5.1.129). Catalysed by flavin prenyltransferase: GAH_01570.
* 5,6,7,8-Tetrahydromethanopterin + Formaldehyde <=> 5,10-Methylenetetrahydromethanopterin. 5,6,7,8-Tetrahydromethanopterin + Formaldehyde <=> 5,10-Methylenetetrahydromethanopterin + H2O (R08058, EC 4.2.1.147). Catalysed by 5,6,7,8-tetrahydromethanopterin hydro-lyase: GAH_00673; bifunctional enzyme Fae/Hps: GAH_00575.
* Methylamine <=> N-Methyl-L-glutamate. Methylamine + L-Glutamate <=> Ammonia + N-Methyl-L-glutamate (R01586, EC 2.1.1.21). Catalysed by methylamine---glutamate N-methyltransferase subunit A: GAH_01667; methylamine---glutamate N-methyltransferase subunit B: GAH_01668; methylamine---glutamate N-methyltransferase subunit C: GAH_01669.
* Molybdoenzyme molybdenum cofactor <=> Guanylyl molybdenum cofactor. Molybdoenzyme molybdenum cofactor + GTP <=> Guanylyl molybdenum cofactor + Diphosphate (R11581, EC 2.7.7.77). Catalysed by molybdenum cofactor guanylyltransferase: GAH_00468.
* Propanoate <=> Propanoyl-CoA. ATP + Propanoate + CoA <=> ADP + Orthophosphate + Propanoyl-CoA (R00920, EC 6.2.1.13). Catalysed by acetate---CoA ligase (ADP-forming): GAH_01644.
* Propanoate <=> Propanoyl-CoA. ATP + Propanoate + CoA <=> AMP + Diphosphate + Propanoyl-CoA (R00925, EC 6.2.1.1). Catalysed by acetyl-CoA synthetase: GAH_01899.
* myo-Inositol 4-phosphate <=> myo-Inositol. myo-Inositol 4-phosphate + H2O <=> myo-Inositol + Orthophosphate (R01186, EC 3.1.3.25). Catalysed by myo-inositol-1(or 4)-monophosphatase: GAH_01437.
* 1D-myo-Inositol 3-phosphate <=> CDP-1L-myo-inositol. CTP + 1D-myo-Inositol 3-phosphate <=> Diphosphate + CDP-1L-myo-inositol (R09669, EC 2.7.7.74). Catalysed by 1L-myo-inositol 1-phosphate cytidylyltransferase / CDP-L-myo-inositol myo-inositolphosphotransferase: GAH_01161.
* CDP-1L-myo-inositol <=> Bis(1L-myo-inositol)-3,1'-phosphate 1-phosphate. CDP-1L-myo-inositol + 1D-myo-Inositol 3-phosphate <=> CMP + Bis(1L-myo-inositol)-3,1'-phosphate 1-phosphate (R09670, EC 2.7.8.34). Catalysed by 1L-myo-inositol 1-phosphate cytidylyltransferase / CDP-L-myo-inositol myo-inositolphosphotransferase: GAH_01161.
* sn-Glycerol 3-phosphate <=> Glycerone phosphate. sn-Glycerol 3-phosphate + NAD+ <=> Glycerone phosphate + NADH + H+ (R00842, EC 1.1.1.94). Catalysed by glycerol-3-phosphate dehydrogenase (NAD(P)+): GAH_01857.
* sn-Glycerol 3-phosphate <=> Glycerone phosphate. sn-Glycerol 3-phosphate + NADP+ <=> Glycerone phosphate + NADPH + H+ (R00844, EC 1.1.1.94). Catalysed by glycerol-3-phosphate dehydrogenase (NAD(P)+): GAH_01857.
* 1,2-Diacyl-sn-glycerol <=> 3-D-Glucosyl-1,2-diacylglycerol. UDP-glucose + 1,2-Diacyl-sn-glycerol <=> UDP + 3-D-Glucosyl-1,2-diacylglycerol (R02689, EC 2.4.1.336). Catalysed by 1,2-diacylglycerol 3-beta-glucosyltransferase: GAH_01420.
* Cardiolipin <=> Phosphatidylglycerol. 2 Phosphatidylglycerol <=> Cardiolipin + Glycerol (R07390, EC 2.7.8.-). Catalysed by cardiolipin synthase A/B: GAH_01204.
* Cardiolipin <=> Phosphatidylglycerol. Phosphatidylglycerol + Phosphatidylethanolamine <=> Cardiolipin + Ethanolamine (R11062, EC 2.7.8.-). Catalysed by cardiolipin synthase C: GAH_01533.
* D-Glucose 6-phosphate <=> D-Fructose 6-phosphate (R00771, EC 5.3.1.9). Catalysed by glucose-6-phosphate isomerase, archaeal: GAH_01135.
* D-Glucose 6-phosphate <=> 1D-myo-Inositol 3-phosphate (R07324, EC 5.5.1.4). Catalysed by myo-inositol-1-phosphate synthase: GAH_01882.
* Tetrathionate <=> Thiosulfate. Tetrathionate + 2 e- <=> 2 Thiosulfate (R10150). Catalysed by tetrathionate reductase subunit B: GAH_01254.
* L-Fuculose 1-phosphate <=> Glycerone phosphate. L-Fuculose 1-phosphate <=> Glycerone phosphate + (S)-Lactaldehyde (R02262, EC 4.1.2.17). Catalysed by L-fuculose-phosphate aldolase: GAH_01548.
* L-Asparagine <=> L-Aspartate. ATP + L-Aspartate + L-Glutamine + H2O <=> AMP + Diphosphate + L-Asparagine + L-Glutamate (R00578, EC 6.3.5.4). Catalysed by asparagine synthase (glutamine-hydrolysing): GAH_01579.
* ITP <=> IDP. ITP + H2O <=> IDP + Orthophosphate (R00719, EC 3.6.1.73). Catalysed by inosine/xanthosine triphosphatase: GAH_01595.
* ITP <=> IMP. ITP + H2O <=> IMP + Diphosphate (R00720, EC 3.6.1.66). Catalysed by XTP/dITP diphosphohydrolase: GAH_00812.
* ITP <=> IDP. ATP + IDP <=> ADP + ITP (R00722, EC 2.7.4.6). Catalysed by nucleoside-diphosphate kinase: GAH_00103.
* 2-Oxosuccinamate <=> Oxaloacetate. 2-Oxosuccinamate + H2O <=> Oxaloacetate + Ammonia (R00348, EC 3.5.1.3). Catalysed by omega-amidase: GAH_00279, GAH_00937.
* Cob(I)alamin <=> Cobamide coenzyme. ATP + Cob(I)alamin <=> Triphosphate + Cobamide coenzyme (R01492, EC 2.5.1.17). Catalysed by cob(I)alamin adenosyltransferase: GAH_00587.
* Deoxycytidine <=> dCMP. dCMP + H2O <=> Deoxycytidine + Orthophosphate (R01664, EC 3.1.3.5). Catalysed by 5'/3'-nucleotidase: GAH_00132.
* (R)-S-Lactoylglutathione <=> (R)-Lactate. (R)-S-Lactoylglutathione + H2O <=> Glutathione + (R)-Lactate (R01736, EC 3.1.2.6). Catalysed by hydroxyacylglutathione hydrolase: GAH_00710, GAH_00954, GAH_01147.
* Nicotinamide-beta-riboside <=> Nicotinamide D-ribonucleotide. Nicotinamide D-ribonucleotide + H2O <=> Nicotinamide-beta-riboside + Orthophosphate (R02323, EC 3.1.3.5). Catalysed by 5'/3'-nucleotidase: GAH_00132.
* Nicotinamide D-ribonucleotide <=> NAD+. ATP + Nicotinamide D-ribonucleotide <=> Diphosphate + NAD+ (R00137, EC 2.7.7.1). Catalysed by nicotinamide-nucleotide adenylyltransferase: GAH_00164.
* Deoxyuridine <=> dUMP. dUMP + H2O <=> Deoxyuridine + Orthophosphate (R02102, EC 3.1.3.5). Catalysed by 5'/3'-nucleotidase: GAH_00132.
* beta-D-Fructose 6-phosphate <=> alpha-D-Glucose 6-phosphate. alpha-D-Glucose 6-phosphate <=> beta-D-Fructose 6-phosphate (R02740, EC 5.3.1.9). Catalysed by glucose-6-phosphate isomerase, archaeal: GAH_01135.
* XTP <=> Xanthosine 5'-phosphate. XTP + H2O <=> Xanthosine 5'-phosphate + Diphosphate (R02720, EC 3.6.1.66). Catalysed by XTP/dITP diphosphohydrolase: GAH_00812.
* Vinylacetyl-CoA <=> Crotonoyl-CoA (R03031, EC 5.3.3.3). Catalysed by 4-hydroxybutyryl-CoA dehydratase / vinylacetyl-CoA-Delta-isomerase: GAH_01688.
* 3'-AMP <=> Adenosine. 3'-AMP + H2O <=> Adenosine + Orthophosphate (R01562, EC 3.1.3.6). Catalysed by 5'/3'-nucleotidase: GAH_00132.
* 3'-UMP <=> Uridine. 3'-UMP + H2O <=> Uridine + Orthophosphate (R01877, EC 3.1.3.6). Catalysed by 5'/3'-nucleotidase: GAH_00132.
* Carbamate <=> Carbamoyl phosphate. ATP + Carbamate <=> ADP + Carbamoyl phosphate (R01395, EC 6.3.5.5). Catalysed by carbamoyl-phosphate synthase large subunit: GAH_01780; carbamoyl-phosphate synthase small subunit: GAH_01779.
* Glutaminyl-tRNA <=> L-Glutamyl-tRNA(Gln). Glutaminyl-tRNA + L-Glutamate + Orthophosphate + ADP <=> L-Glutamyl-tRNA(Gln) + L-Glutamine + ATP + H2O (R03905, EC 6.3.5.7). Catalysed by aspartyl-tRNA(Asn)/glutamyl-tRNA(Gln) amidotransferase subunit A: GAH_00999; aspartyl-tRNA(Asn)/glutamyl-tRNA(Gln) amidotransferase subunit B: GAH_01654; aspartyl-tRNA(Asn)/glutamyl-tRNA(Gln) amidotransferase subunit C: GAH_01000; glutamyl-tRNA(Gln) amidotransferase subunit E: GAH_01499; glutamyl-tRNA(Gln) amidotransferase subunit D: GAH_00268.
* 3'-CMP <=> Cytidine. 3'-CMP + H2O <=> Cytidine + Orthophosphate (R02370, EC 3.1.3.6). Catalysed by 5'/3'-nucleotidase: GAH_00132.
* 2-Hydroxyglutarate <=> 2-Hydroxyglutaryl-CoA. Acetyl-CoA + 2-Hydroxyglutarate <=> Acetate + 2-Hydroxyglutaryl-CoA (R04000, EC 2.8.3.12). Catalysed by glutaconate CoA-transferase, subunit A: GAH_01318; glutaconate CoA-transferase, subunit B: GAH_01319.
* 2-Methylbut-2-enoyl-CoA <=> (S)-2-Methylbutanoyl-CoA. (S)-2-Methylbutanoyl-CoA + Acceptor <=> 2-Methylbut-2-enoyl-CoA + Reduced acceptor (R03172, EC 1.3.8.7). Catalysed by acyl-CoA dehydrogenase: GAH_00629, GAH_01331.
* Selenohomocysteine <=> L-Selenomethionine. Selenohomocysteine + 5-Methyltetrahydropteroyltri-L-glutamate <=> L-Selenomethionine + Tetrahydropteroyltri-L-glutamate (R09365, EC 2.1.1.14). Catalysed by 5-methyltetrahydropteroyltriglutamate--homocysteine methyltransferase: GAH_01532.
* L-Selenomethionine <=> Selenomethionyl-tRNA(Met). ATP + L-Selenomethionine + tRNA(Met) <=> AMP + Diphosphate + Selenomethionyl-tRNA(Met) (R04773, EC 6.1.1.10). Catalysed by methionyl-tRNA synthetase: GAH_00129.
* Guanosine 3'-phosphate <=> Guanosine. Guanosine 3'-phosphate + H2O <=> Guanosine + Orthophosphate (R02148, EC 3.1.3.6). Catalysed by 5'/3'-nucleotidase: GAH_00132.
* Cobalt-precorrin 3 <=> Cobalt-precorrin 4. Cobalt-precorrin 3 + S-Adenosyl-L-methionine <=> Cobalt-precorrin 4 + S-Adenosyl-L-homocysteine (R05809, EC 2.1.1.131). Catalysed by precorrin-3B C17-methyltransferase / cobalt-factor III methyltransferase: GAH_01639.
* (S)-2-Aminobutanoate <=> 2-Oxobutanoate. (S)-2-Aminobutanoate + 2-Oxoglutarate <=> 2-Oxobutanoate + L-Glutamate (R10991, EC 2.6.1.42). Catalysed by branched-chain amino acid aminotransferase: GAH_00757.

Other genes on the map
* GAH_00898: ATP synthase archaeal, H subunit [K02107]
* GAH_00904: ATP synthase archaeal, A subunit [K02117; EC 7.1.2.2, 7.2.2.1]
* GAH_00905: ATP synthase archaeal, B subunit [K02118]
* GAH_00902: ATP synthase A1, C subunit [K02119]
* GAH_00906: H{+}-transporting ATP synthase, vacuolar type, subunit D [K02120]
* GAH_00901: Archaeal/vacuolar-type H+-ATPase subunit E [K02121]
* GAH_00903: Archaeal/vacuolar-type H+-ATPase subunit F [K02122]
* GAH_00899: Archaeal/vacuolar-type H+-ATPase subunit I [K02123]
* GAH_00900: ATP synthase subunit C [K02124]
* GAH_01404: Zn-dependent hydrolase [K20257; EC 3.1.2.32]
* GAH_01556: TIGR00300 family protein [K28013; EC 4.3.1.12]

Modules complete in this genome
* Lysine biosynthesis, DAP aminotransferase pathway, aspartate => lysine (M00527)
* Valine/isoleucine biosynthesis, pyruvate => valine / 2-oxobutanoate => isoleucine (M00019)
* Tryptophan biosynthesis, chorismate => tryptophan (M00023)
* C10-C20 isoprenoid biosynthesis, bacteria (M00364)
* C10-C20 isoprenoid biosynthesis, archaea (M00365)
* Ornithine biosynthesis, glutamate => ornithine (M00028)
* Adenine ribonucleotide biosynthesis, IMP => ADP,ATP (M00049)
* De novo pyrimidine biosynthesis, glutamine (+ PRPP) => UMP (M00051)
* Pyrimidine ribonucleotide biosynthesis, UMP => UDP/UTP,CDP/CTP (M00052)
* beta-Oxidation, acyl-CoA synthesis (M00086)
* Polyamine biosynthesis, arginine => agmatine => putrescine => spermidine (M00133)
* Succinate dehydrogenase, prokaryotes (M00149)
* Citrate cycle, second carbon oxidation, 2-oxoglutarate => oxaloacetate (M00011)
* PRPP biosynthesis, ribose-5P => PRPP (M00005)
* F420 biosynthesis, archaea (M00378)
* Isoleucine biosynthesis, pyruvate => 2-oxobutanoate (M00535)
* Acetyl-CoA pathway, CO2 => acetyl-CoA (M00422)
* Isoleucine biosynthesis, threonine => 2-oxobutanoate => isoleucine (M00570)
* V/A-type ATPase, prokaryotes (M00159)
* Pentose phosphate pathway, archaea, fructose-6P => ribose-5P (M00580)
* Leucine biosynthesis, 2-oxoisovalerate => 2-oxoisocaproate (M00432)
* CAM (Crassulacean acid metabolism), dark (M00168)
* Pyruvate oxidation, pyruvate => acetyl-CoA (M00307)
* C5 isoprenoid biosynthesis, mevalonate pathway, archaea (M00849)
* Arginine biosynthesis, ornithine => arginine (M00844)
* Molybdenum cofactor biosynthesis, GTP => molybdenum cofactor (M00880)
* Pentose bisphosphate pathway (nucleoside degradation), archaea, nucleoside/NMP => 3-PGA/glycerone phosphate (M00968)
* Pyridoxal phosphate biosynthesis, R5P + glyceraldehyde-3P + glutamine => pyridoxal-P (M00916)
* Thiamine biosynthesis, archaea, AIR (+ NAD+) => TMP/TPP (M00896)
* GDP-Man biosynthesis, Fru-6P => GDP-Man (M01000)
* Sulfur reduction, sulfur => sulfide (M00986)

Related pathways
* Glycolysis / Gluconeogenesis; Citrate cycle (TCA cycle); Pentose phosphate pathway; Pentose and glucuronate interconversions; Fructose and mannose metabolism; Galactose metabolism; Fatty acid biosynthesis; Fatty acid degradation; Ubiquinone and other terpenoid-quinone biosynthesis; Oxidative phosphorylation; Arginine biosynthesis; Purine metabolism; Pyrimidine metabolism; Alanine, aspartate and glutamate metabolism; Glycine, serine and threonine metabolism; Monobactam biosynthesis; Cysteine and methionine metabolism; Valine, leucine and isoleucine degradation; Valine, leucine and isoleucine biosynthesis; Lysine biosynthesis; Lysine degradation; Arginine and proline metabolism; Histidine metabolism; Tyrosine metabolism; Phenylalanine metabolism; Benzoate degradation; Tryptophan metabolism; Phenylalanine, tyrosine and tryptophan biosynthesis; Novobiocin biosynthesis; Phenazine biosynthesis; beta-Alanine metabolism; Selenocompound metabolism; D-Amino acid metabolism; Glutathione metabolism; Starch and sucrose metabolism; Amino sugar and nucleotide sugar metabolism; Streptomycin biosynthesis; Exopolysaccharide biosynthesis; Teichoic acid biosynthesis; Inositol phosphate metabolism; Glycerophospholipid metabolism; Sphingolipid metabolism; Pyruvate metabolism; Aminobenzoate degradation; Glyoxylate and dicarboxylate metabolism; Nitrotoluene degradation; Propanoate metabolism; Butanoate metabolism; C5-Branched dibasic acid metabolism; One carbon pool by folate; Methane metabolism; Carbon fixation by Calvin cycle; Other carbon fixation pathways; Thiamine metabolism; Riboflavin metabolism; Vitamin B6 metabolism; Nicotinate and nicotinamide metabolism; Pantothenate and CoA biosynthesis; Biotin metabolism; Folate biosynthesis; Porphyrin metabolism; Terpenoid backbone biosynthesis; Nitrogen metabolism; Sulfur metabolism; Biosynthesis of various plant secondary metabolites
